Acarbose and validamycin biosynthesis - Sulfolobus sp. S-194
KEGG pathway sull00525
Organism: Sulfolobus sp. S-194 (Prokaryotes > Archaea > Thermoproteota > Sulfolobus)
Projected from a reference pathway through KEGG orthologs, so not all of it need apply to this organism.
Only part of this genome's gene assignments is listed here.
Class: Metabolism > Biosynthesis of other secondary metabolites

[Reactions]
* D-Glucose 1-phosphate => dTDP-glucose. dTTP + D-Glucose 1-phosphate <=> Diphosphate + dTDP-glucose (R02328, EC 2.7.7.24). Catalysed by glucose-1-phosphate thymidylyltransferase: EWF20_10445, EWF20_13090; UDP-N-acetylglucosamine diphosphorylase / glucose-1-phosphate thymidylyltransferase / UDP-N-acetylgalactosamine diphosphorylase / glucosamine-1-phosphate N-acetyltransferase / galactosamine-1-phosphate N-acetyltransferase: EWF20_03570.
* dTDP-glucose => dTDP-4-oxo-6-deoxy-D-glucose. dTDP-glucose <=> dTDP-4-oxo-6-deoxy-D-glucose + H2O (R06513, EC 4.2.1.46). Catalysed by dTDP-glucose 4,6-dehydratase: EWF20_10450.
